A KEGG organism pathway
Organism: Methylomonas paludis (Prokaryotes > Bacteria > other Gammaproteobacteria > Methylomonas) (part 3 of 6)
Derived from the reference map by orthology, which does not show that the pathway is active here.

[Reaction sequence 33]
Step 2: alpha-Isopropylmalate => (2R,3S)-3-Isopropylmalate. alpha-Isopropylmalate <=> 2-Isopropylmaleate + H2O (R03968, EC 4.2.1.33). Catalysed by 3-isopropylmalate/(R)-2-methylmalate dehydratase large subunit: leuC (KEF85_00755); 3-isopropylmalate/(R)-2-methylmalate dehydratase small subunit: leuD (KEF85_00750). Then: (2R,3S)-3-Isopropylmalate <=> 2-Isopropylmaleate + H2O (R04001, EC 4.2.1.33). Catalysed by 3-isopropylmalate/(R)-2-methylmalate dehydratase large subunit: leuC; 3-isopropylmalate/(R)-2-methylmalate dehydratase small subunit: leuD.
Step 3: (2R,3S)-3-Isopropylmalate <=> 4-Methyl-2-oxopentanoate. (2R,3S)-3-Isopropylmalate + NAD+ <=> (2S)-2-Isopropyl-3-oxosuccinate + NADH + H+ (R04426, EC 1.1.1.85). Catalysed by 3-isopropylmalate dehydrogenase: leuB (KEF85_00745). Then: 4-Methyl-2-oxopentanoate + CO2 <=> (2S)-2-Isopropyl-3-oxosuccinate (R01652). Non-enzymatic.

[Reaction sequence 34 (genes listed for only part of it)]
Step 1: Acetyl-CoA <=> Malonyl-CoA. ATP + Acetyl-CoA + HCO3- <=> ADP + Orthophosphate + Malonyl-CoA (R00742, EC 6.4.1.2). Catalysed by acetyl-CoA carboxylase, biotin carboxylase subunit: accC (KEF85_04630); acetyl-CoA carboxylase carboxyl transferase subunit alpha: accA (KEF85_13020); acetyl-CoA carboxylase carboxyl transferase subunit beta: KEF85_12250; acetyl-CoA carboxylase biotin carboxyl carrier protein: KEF85_04625.
Step 2: Malonyl-CoA <=> Malonyl-[acyl-carrier protein]. Malonyl-CoA + Acyl-carrier protein <=> CoA + Malonyl-[acyl-carrier protein] (R01626, EC 2.3.1.39). Catalysed by [acyl-carrier-protein] S-malonyltransferase: fabD (KEF85_12965).
Step 3: From the substrate of step 1: Acetyl-CoA <=> Acetyl-[acyl-carrier protein]. Reaction R01624. No gene is listed for this step.
Step 4: Acetyl-[acyl-carrier protein] + Malonyl-[acyl-carrier protein] <=> Acetoacetyl-[acp]. Reaction R04355 (fabB, fabF), as in step 1 of reaction sequence 1.
Alternative to steps 3-4: Acetyl-CoA + Malonyl-[acyl-carrier protein] <=> Acetoacetyl-[acp]. Acetyl-CoA + Malonyl-[acyl-carrier protein] <=> Acetoacetyl-[acp] + CoA + CO2 (R10707, EC 2.3.1.180). Catalysed by 3-oxoacyl-[acyl-carrier-protein] synthase III: KEF85_12960.

[Reaction sequence 35]
Step 1: Pyruvate + Thiamin diphosphate => 2-(alpha-Hydroxyethyl)thiamine diphosphate. Pyruvate + Thiamin diphosphate <=> 2-(alpha-Hydroxyethyl)thiamine diphosphate + CO2 (R00014, EC 1.2.4.1, 2.2.1.6). Catalysed by pyruvate dehydrogenase E1 component: aceE (KEF85_15360); acetolactate synthase I/II/III large subunit: KEF85_01865, KEF85_09280; acetolactate synthase I/III small subunit: ilvN.
Step 2: 2-(alpha-Hydroxyethyl)thiamine diphosphate + Enzyme N6-(lipoyl)lysine <=> [Dihydrolipoyllysine-residue acetyltransferase] S-acetyldihydrolipoyllysine + Thiamin diphosphate (R03270, EC 1.2.4.1). Catalysed by pyruvate dehydrogenase E1 component: aceE.
Step 3: [Dihydrolipoyllysine-residue acetyltransferase] S-acetyldihydrolipoyllysine => Acetyl-CoA + Enzyme N6-(dihydrolipoyl)lysine. Acetyl-CoA + Enzyme N6-(dihydrolipoyl)lysine <=> CoA + [Dihydrolipoyllysine-residue acetyltransferase] S-acetyldihydrolipoyllysine (R02569, EC 2.3.1.12). Catalysed by pyruvate dehydrogenase E2 component (dihydrolipoyllysine-residue acetyltransferase): aceF (KEF85_15355).
Alternative to steps 1-3: Pyruvate <=> Acetyl-CoA. Pyruvate + CoA + NAD+ <=> Acetyl-CoA + CO2 + NADH + H+ (R00209, EC 1.2.1.104). Catalysed by pyruvate dehydrogenase E1 component: aceE; dihydrolipoyl dehydrogenase: lpdA; pyruvate dehydrogenase E2 component (dihydrolipoyllysine-residue acetyltransferase): aceF. Alternatively: 2 Reduced ferredoxin + Acetyl-CoA + CO2 + 2 H+ <=> 2 Oxidized ferredoxin + Pyruvate + CoA (R01196, EC 1.2.7.1). Catalysed by pyruvate-ferredoxin/flavodoxin oxidoreductase: nifJ (KEF85_07030). Alternatively: Pyruvate + CoA + Oxidized flavodoxin <=> Acetyl-CoA + CO2 + Reduced flavodoxin (R10866, EC 1.2.8.1). Catalysed by pyruvate-ferredoxin/flavodoxin oxidoreductase: nifJ.
Step 4: Enzyme N6-(dihydrolipoyl)lysine <=> Enzyme N6-(lipoyl)lysine. Reaction R07618 (lpdA), as in step 6 of reaction sequence 7.

[Reaction sequence 36]
Step 1: D-Glucose 1-phosphate <=> dTDP-glucose. dTTP + D-Glucose 1-phosphate <=> Diphosphate + dTDP-glucose (R02328, EC 2.7.7.24). Catalysed by glucose-1-phosphate thymidylyltransferase: rfbA (KEF85_16140).
Step 2: dTDP-glucose <=> dTDP-4-oxo-6-deoxy-D-glucose. dTDP-glucose <=> dTDP-4-oxo-6-deoxy-D-glucose + H2O (R06513, EC 4.2.1.46). Catalysed by dTDP-glucose 4,6-dehydratase: rfbB (KEF85_16130).
Step 3: dTDP-4-oxo-6-deoxy-D-glucose <=> dTDP-4-dehydro-beta-L-rhamnose (R06514, EC 5.1.3.13). Catalysed by dTDP-4-dehydrorhamnose 3,5-epimerase: rfbC (KEF85_16145).
Step 4: dTDP-4-dehydro-beta-L-rhamnose <=> dTDP-L-rhamnose. dTDP-L-rhamnose + NADP+ <=> dTDP-4-dehydro-beta-L-rhamnose + NADPH + H+ (R02777, EC 1.1.1.133). Catalysed by dTDP-4-dehydrorhamnose reductase: rfbD (KEF85_16135).

[Reaction sequence 37]
Step 1: Octanoyl-[acp] <=> [Lipoyl-carrier protein E2]-N6-octanoyl-L-lysine. Octanoyl-[acp] + Lipoyl-carrier protein E2 <=> [Lipoyl-carrier protein E2]-N6-octanoyl-L-lysine + Acyl-carrier protein (R12427, EC 2.3.1.181). Catalysed by lipoyl(octanoyl) transferase: lipB (KEF85_02480).
Step 2: [Lipoyl-carrier protein E2]-N6-octanoyl-L-lysine <=> Enzyme N6-(dihydrolipoyl)lysine. [Lipoyl-carrier protein E2]-N6-octanoyl-L-lysine + [Fe-S] cluster scaffold protein carrying a [4Fe-4S]2+ cluster + 2 S-Adenosyl-L-methionine + 2 Reduced [2Fe-2S] ferredoxin + 8 H+ <=> Enzyme N6-(dihydrolipoyl)lysine + [Fe-S] cluster scaffold protein + 2 Hydrogen sulfide + 4 Fe2+ + 2 L-Methionine + 2 5'-Deoxyadenosine + 2 Oxidized [2Fe-2S] ferredoxin (R12423, EC 2.8.1.8). Catalysed by lipoyl synthase: lipA (KEF85_02485).
Step 3: From the substrate of step 1: Octanoyl-[acp] <=> [Glycine cleavage system H]-N6-octanoyl-L-lysine. Octanoyl-[acp] + Glycine cleavage system H <=> [Glycine cleavage system H]-N6-octanoyl-L-lysine + Acyl-carrier protein (R12428, EC 2.3.1.181). Catalysed by lipoyl(octanoyl) transferase: lipB.
Step 4: [Glycine cleavage system H]-N6-octanoyl-L-lysine <=> Dihydrolipoylprotein. [Glycine cleavage system H]-N6-octanoyl-L-lysine + [Fe-S] cluster scaffold protein carrying a [4Fe-4S]2+ cluster + 2 S-Adenosyl-L-methionine + 2 Reduced [2Fe-2S] ferredoxin + 8 H+ <=> Dihydrolipoylprotein + [Fe-S] cluster scaffold protein + 2 Hydrogen sulfide + 4 Fe2+ + 2 L-Methionine + 2 5'-Deoxyadenosine + 2 Oxidized [2Fe-2S] ferredoxin (R12424, EC 2.8.1.8). Catalysed by lipoyl synthase: lipA.

[Reaction sequence 38]
Step 1: 1,6-Anhydro-N-acetyl-beta-muramate <=> N-Acetylmuramic acid 6-phosphate. ATP + 1,6-Anhydro-N-acetyl-beta-muramate + H2O <=> ADP + N-Acetylmuramic acid 6-phosphate (R12755, EC 2.7.1.170). Catalysed by anhydro-N-acetylmuramic acid kinase: KEF85_02895.
Step 2: N-Acetylmuramic acid 6-phosphate <=> N-Acetylmuramate. N-Acetylmuramic acid 6-phosphate + H2O <=> N-Acetylmuramate + Orthophosphate (R11785, EC 3.1.3.105). Catalysed by N-acetyl-D-muramate 6-phosphate phosphatase: KEF85_07470.
Step 3: N-Acetylmuramate <=> N-Acetylmuramic acid alpha-1-phosphate. N-Acetylmuramate + ATP <=> N-Acetylmuramic acid alpha-1-phosphate + ADP (R11024, EC 2.7.1.221). Catalysed by N-acetylmuramate 1-kinase: KEF85_04395.
Step 4: N-Acetylmuramic acid alpha-1-phosphate <=> UDP-N-acetylmuramate. N-Acetylmuramic acid alpha-1-phosphate + UTP <=> UDP-N-acetylmuramate + Diphosphate (R11025, EC 2.7.7.99). Catalysed by N-acetyl-alpha-D-muramate 1-phosphate uridylyltransferase: KEF85_04390.

[Reaction sequence 39]
Step 1: 3-Phospho-D-glycerate <=> 3-Phosphonooxypyruvate. 3-Phospho-D-glycerate + NAD+ <=> 3-Phosphonooxypyruvate + NADH + H+ (R01513, EC 1.1.1.95). Catalysed by D-3-phosphoglycerate dehydrogenase / 2-oxoglutarate reductase: serA (KEF85_06155).
Step 2: 3-Phosphonooxypyruvate <=> O-Phospho-L-serine. O-Phospho-L-serine + 2-Oxoglutarate <=> 3-Phosphonooxypyruvate + L-Glutamate (R04173, EC 2.6.1.52). Catalysed by phosphoserine aminotransferase: serC (KEF85_08565).
Step 3: O-Phospho-L-serine <=> L-Serine. O-Phospho-L-serine + H2O <=> L-Serine + Orthophosphate (R00582, EC 3.1.3.3). Catalysed by phosphoserine phosphatase: KEF85_06160.

[Reaction sequence 40]
Step 1: L-Glutamate <=> L-Glutamyl 5-phosphate. ATP + L-Glutamate <=> ADP + L-Glutamyl 5-phosphate (R00239, EC 2.7.2.11). Catalysed by glutamate 5-kinase: KEF85_12690.
Step 2: L-Glutamyl 5-phosphate <=> L-Glutamate 5-semialdehyde. L-Glutamate 5-semialdehyde + Orthophosphate + NADP+ <=> L-Glutamyl 5-phosphate + NADPH + H+ (R03313, EC 1.2.1.41). Catalysed by glutamate-5-semialdehyde dehydrogenase: KEF85_10845, KEF85_15745.
Step 3: L-Glutamate 5-semialdehyde <=> (S)-1-Pyrroline-5-carboxylate. L-Glutamate 5-semialdehyde <=> (S)-1-Pyrroline-5-carboxylate + H2O (R03314). Non-enzymatic.
Step 4: (S)-1-Pyrroline-5-carboxylate <=> L-Proline. L-Proline + NADP+ <=> (S)-1-Pyrroline-5-carboxylate + NADPH + H+ (R01251, EC 1.5.1.2). Catalysed by pyrroline-5-carboxylate reductase: KEF85_00815.

[Reaction sequence 41]
Step 1: alpha-D-Glucose <=> alpha-D-Glucose 6-phosphate. ATP + alpha-D-Glucose <=> ADP + alpha-D-Glucose 6-phosphate (R01786, EC 2.7.1.2). Catalysed by glucokinase: glk (KEF85_10760).
Step 2: alpha-D-Glucose 6-phosphate <=> D-Glucose 1-phosphate. D-Glucose 1-phosphate <=> alpha-D-Glucose 6-phosphate (R00959, EC 5.4.2.2). Catalysed by phosphoglucomutase: KEF85_16735.
Step 3: D-Glucose 1-phosphate <=> UDP-glucose. UTP + D-Glucose 1-phosphate <=> Diphosphate + UDP-glucose (R00289, EC 2.7.7.9). Catalysed by UTP--glucose-1-phosphate uridylyltransferase: galU (KEF85_03160).

[Reaction sequence 42]
Step 1: D-Fructose 6-phosphate <=> D-arabino-Hex-3-ulose 6-phosphate. D-arabino-Hex-3-ulose 6-phosphate <=> D-Fructose 6-phosphate (R05339, EC 5.3.1.27). Catalysed by 6-phospho-3-hexuloisomerase: hxlB (KEF85_12790).
Step 2: D-arabino-Hex-3-ulose 6-phosphate <=> D-Ribulose 5-phosphate. D-Ribulose 5-phosphate + Formaldehyde <=> D-arabino-Hex-3-ulose 6-phosphate (R05338, EC 4.1.2.43). Catalysed by 3-hexulose-6-phosphate synthase: hxlA (KEF85_01965), hxlA (KEF85_12785).
Step 3: D-Ribulose 5-phosphate <=> D-Ribose 5-phosphate. Reaction R01056 (rpiA), as in step 5 of reaction sequence 3.

[Reaction sequence 43]
Step 1: Phosphatidate <=> CDP-diacylglycerol. CTP + Phosphatidate <=> Diphosphate + CDP-diacylglycerol (R01799, EC 2.7.7.41). Catalysed by phosphatidate cytidylyltransferase: KEF85_04575.
Step 2: CDP-diacylglycerol <=> Phosphatidylserine. CDP-diacylglycerol + L-Serine <=> CMP + Phosphatidylserine (R01800, EC 2.7.8.8). Catalysed by CDP-diacylglycerol---serine O-phosphatidyltransferase: pssA (KEF85_01850).
Step 3: Phosphatidylserine <=> Phosphatidylethanolamine. Phosphatidylserine <=> Phosphatidylethanolamine + CO2 (R02055, EC 4.1.1.65). Catalysed by phosphatidylserine decarboxylase: psd (KEF85_08770).

[Reaction sequence 44]
Step 1: Carbamoyl phosphate + L-Ornithine <=> L-Citrulline. Carbamoyl phosphate + L-Ornithine <=> Orthophosphate + L-Citrulline (R01398, EC 2.1.3.3). Catalysed by ornithine carbamoyltransferase: argF (KEF85_11945).
Step 2: L-Citrulline + L-Aspartate <=> N-(L-Arginino)succinate. ATP + L-Citrulline + L-Aspartate <=> AMP + Diphosphate + N-(L-Arginino)succinate (R01954, EC 6.3.4.5). Catalysed by argininosuccinate synthase: KEF85_03550.
Step 3: N-(L-Arginino)succinate <=> L-Arginine + Fumarate. N-(L-Arginino)succinate <=> Fumarate + L-Arginine (R01086, EC 4.3.2.1). Catalysed by argininosuccinate lyase: argH (KEF85_03820).

[Reaction sequence 45]
Step 1: D-Fructose 6-phosphate <=> D-Mannose 6-phosphate. D-Mannose 6-phosphate <=> D-Fructose 6-phosphate (R00772, EC 5.3.1.8). Catalysed by mannose-1-phosphate guanylyltransferase / mannose-6-phosphate isomerase: KEF85_09255.
Step 2: D-Mannose 6-phosphate <=> D-Mannose 1-phosphate (R01818, EC 5.4.2.8). Catalysed by phosphomannomutase: KEF85_15425.
Step 3: D-Mannose 1-phosphate <=> GDP-mannose. GTP + D-Mannose 1-phosphate <=> Diphosphate + GDP-mannose (R00885, EC 2.7.7.13). Catalysed by mannose-1-phosphate guanylyltransferase / mannose-6-phosphate isomerase: KEF85_09255.

[Reaction sequence 46]
Step 1: L-Serine <=> O-Acetyl-L-serine. L-Serine + Acetyl-CoA <=> O-Acetyl-L-serine + CoA (R00586, EC 2.3.1.30). Catalysed by serine O-acetyltransferase: cysE (KEF85_01915), KEF85_12715.
Step 2: O-Acetyl-L-serine + Hydrogen sulfide <=> L-Cysteine. O-Acetyl-L-serine + Hydrogen sulfide <=> L-Cysteine + Acetate (R00897, EC 2.5.1.47). Catalysed by cysteine synthase: cysK (KEF85_06550), cysK (KEF85_12720).

[Reaction sequence 47]
Step 1: L-Glutamate <=> gamma-L-Glutamyl-L-cysteine. ATP + L-Glutamate + L-Cysteine <=> ADP + Orthophosphate + gamma-L-Glutamyl-L-cysteine (R00894, EC 6.3.2.2). Catalysed by glutamate---cysteine ligase: KEF85_03690.
Step 2: gamma-L-Glutamyl-L-cysteine <=> Glutathione. ATP + gamma-L-Glutamyl-L-cysteine + Glycine <=> ADP + Orthophosphate + Glutathione (R00497, EC 6.3.2.3). Catalysed by glutathione synthase: gshB (KEF85_13475).

[Reaction sequence 48]
Step 1: Acetyl-CoA <=> Acetyl phosphate. Acetyl-CoA + Orthophosphate <=> CoA + Acetyl phosphate (R00230, EC 2.3.1.8). Catalysed by phosphate acetyltransferase: pta (KEF85_11510).
Step 2: Acetyl phosphate <=> Acetate. ATP + Acetate <=> ADP + Acetyl phosphate (R00315, EC 2.7.2.1). Catalysed by acetate kinase: KEF85_08185, KEF85_11520.

[Reaction sequence 49]
Step 1: Methane <=> Methanol. Methane + Hydroquinone + Oxygen <=> Methanol + Quinone + H2O (R09518, EC 1.14.18.3). Catalysed by methane monooxygenase subunit A: KEF85_05595, KEF85_15100; methane/ammonia monooxygenase subunit B: KEF85_05600, KEF85_15095; methane/ammonia monooxygenase subunit C: KEF85_05605, KEF85_15105.
Step 2: Methanol <=> Formaldehyde. Methanol + 2 Ferricytochrome cL <=> Formaldehyde + 2 Ferrocytochrome cL + 2 H+ (R01146, EC 1.1.2.10, 1.1.2.7). Catalysed by methanol dehydrogenase (cytochrome c) subunit 1: KEF85_12465; methanol dehydrogenase (cytochrome c) subunit 2: KEF85_12450; lanthanide-dependent methanol dehydrogenase: KEF85_10445, KEF85_13950.

[Reaction sequence 50]
Step 1: L-Proline <=> (S)-1-Pyrroline-5-carboxylate. L-Proline + Quinone <=> (S)-1-Pyrroline-5-carboxylate + Hydroquinone (R01253, EC 1.5.5.2). Catalysed by RHH-type transcriptional regulator, proline utilization regulon repressor / proline dehydrogenase / delta 1-pyrroline-5-carboxylate dehydrogenase: putA (KEF85_09425).
Step 2: (S)-1-Pyrroline-5-carboxylate <=> L-Glutamate 5-semialdehyde. L-Glutamate 5-semialdehyde <=> (S)-1-Pyrroline-5-carboxylate + H2O (R03314). Non-enzymatic.
Step 3: L-Glutamate 5-semialdehyde <=> L-Glutamate. L-Glutamate 5-semialdehyde + NADP+ + H2O <=> L-Glutamate + NADPH + H+ (R13148, EC 1.2.1.88). Catalysed by RHH-type transcriptional regulator, proline utilization regulon repressor / proline dehydrogenase / delta 1-pyrroline-5-carboxylate dehydrogenase: putA.

[Reaction sequence 51]
Step 1: GDP-mannose <=> GDP-4-dehydro-6-deoxy-D-mannose. GDP-mannose <=> GDP-4-dehydro-6-deoxy-D-mannose + H2O (R00888, EC 4.2.1.47). Catalysed by GDPmannose 4,6-dehydratase: gmd (KEF85_00515), gmd (KEF85_11845).
Step 2: GDP-4-dehydro-6-deoxy-D-mannose <=> GDP-L-fucose. GDP-L-fucose + NADP+ <=> GDP-4-dehydro-6-deoxy-D-mannose + NADPH + H+ (R05692, EC 1.1.1.271). Catalysed by GDP-L-fucose synthase: KEF85_00510.

[Reaction sequence 52]
Step 1: UDP-glucose <=> UDP-glucuronate. UDP-glucose + H2O + 2 NAD+ <=> UDP-glucuronate + 2 NADH + 2 H+ (R00286, EC 1.1.1.22). Catalysed by UDPglucose 6-dehydrogenase: KEF85_00940, KEF85_01630.
Step 2: UDP-glucuronate <=> UDP-D-galacturonate (R01385, EC 5.1.3.6). Catalysed by UDP-glucuronate 4-epimerase: KEF85_11715.

[Reaction sequence 53]
Step 1: UDP-glucose <=> UDP-alpha-D-galactose (R00291, EC 5.1.3.2). Catalysed by UDP-glucose 4-epimerase: galE (KEF85_05035).
Step 2: UDP-alpha-D-galactose <=> UDP-alpha-D-galactofuranose (R00505, EC 5.4.99.9). Catalysed by UDP-galactopyranose mutase: glf (KEF85_16390).

[Reaction sequence 54 (genes listed for only part of it)]
Step 1: CO2 + D-Ribulose 1,5-bisphosphate <=> 3-Phospho-D-glycerate. Reaction R00024. No gene is listed for this step.
Step 2: 3-Phospho-D-glycerate <=> 3-Phospho-D-glyceroyl phosphate. Reaction R01512 (KEF85_11260), as in step 3 of reaction sequence 17.
Step 3: 3-Phospho-D-glyceroyl phosphate <=> D-Glyceraldehyde 3-phosphate. Reaction R01061 (gap), as in step 2 of reaction sequence 17.
Step 4: D-Glyceraldehyde 3-phosphate <=> Glycerone phosphate. Reaction R01015 (tpiA), as in step 1 of reaction sequence 17.
Step 5: D-Glyceraldehyde 3-phosphate + Glycerone phosphate <=> D-Fructose 1,6-bisphosphate. D-Fructose 1,6-bisphosphate <=> Glycerone phosphate + D-Glyceraldehyde 3-phosphate (R01068, EC 4.1.2.13). Catalysed by fructose-bisphosphate aldolase, class I: KEF85_08195; fructose-bisphosphate aldolase, class II: fba (KEF85_03045), fbaA (KEF85_12810).
Step 6: D-Fructose 1,6-bisphosphate <=> D-Fructose 6-phosphate. D-Fructose 1,6-bisphosphate + H2O <=> D-Fructose 6-phosphate + Orthophosphate (R00762, EC 3.1.3.11). Catalysed by fructose-1,6-bisphosphatase I: KEF85_06670.
Step 7: D-Fructose 6-phosphate + D-Glyceraldehyde 3-phosphate <=> D-Erythrose 4-phosphate + D-Xylulose 5-phosphate. Reaction R01067 (tkt), as in step 8 of reaction sequence 3.
Step 8: D-Erythrose 4-phosphate + Glycerone phosphate <=> Sedoheptulose 1,7-bisphosphate. Sedoheptulose 1,7-bisphosphate <=> Glycerone phosphate + D-Erythrose 4-phosphate (R01829, EC 4.1.2.13). Catalysed by fructose-bisphosphate aldolase, class I: KEF85_08195; fructose-bisphosphate aldolase, class II: fba, fbaA.
Step 9: From the product of step 7: D-Erythrose 4-phosphate + D-Fructose 6-phosphate <=> Sedoheptulose 7-phosphate + D-Glyceraldehyde 3-phosphate. Reaction R08575 (KEF85_12805), as in step 7 of reaction sequence 3.
Step 10: From the product of step 8: Sedoheptulose 1,7-bisphosphate <=> Sedoheptulose 7-phosphate. Reaction R01845. No gene is listed for this step.
Step 11: Sedoheptulose 7-phosphate + D-Glyceraldehyde 3-phosphate <=> D-Ribose 5-phosphate + D-Xylulose 5-phosphate. Reaction R01641 (tkt), as in step 6 of reaction sequence 3.
Step 12: D-Ribose 5-phosphate <=> D-Ribulose 5-phosphate. Reaction R01056 (rpiA), as in step 5 of reaction sequence 3.
Step 13: From the product of step 11: D-Xylulose 5-phosphate <=> D-Ribulose 5-phosphate. Reaction R01529 (rpe), as in step 4 of reaction sequence 3.
Step 14: D-Ribulose 5-phosphate <=> D-Ribulose 1,5-bisphosphate. Reaction R01523. No gene is listed for this step.

[Reaction sequence 55 (genes listed for only part of it)]
Step 1: Acetyl-CoA <=> Pyruvate. Reaction R01196 (nifJ), as in the alternative to steps 1-3 of reaction sequence 35. Alternatively: Reaction R10866 (nifJ), as in the alternative to steps 1-3 of reaction sequence 35.
Step 2: Pyruvate <=> Phosphoenolpyruvate. ATP + Pyruvate + Orthophosphate <=> AMP + Phosphoenolpyruvate + Diphosphate (R00206, EC 2.7.9.1). Catalysed by pyruvate, orthophosphate dikinase: ppdK (KEF85_06810).
Step 3: Phosphoenolpyruvate <=> Oxaloacetate. Orthophosphate + Oxaloacetate <=> H2O + Phosphoenolpyruvate + CO2 (R00345, EC 4.1.1.31). Catalysed by phosphoenolpyruvate carboxylase: ppc (KEF85_09000).
Step 4: Oxaloacetate <=> (S)-Malate. Reaction R00342 (KEF85_02445), as in step 10 of reaction sequence 7.
Step 5: (S)-Malate <=> Fumarate. Reaction R01082 (KEF85_00395), as in step 9 of reaction sequence 7.
Step 6: Fumarate <=> Succinate. Reaction R02164 (KEF85_06845, KEF85_06850, sdhC, sdhD), as in step 8 of reaction sequence 7.
Step 7: Succinate <=> Succinyl-CoA. Reaction R00405 (sucD, sucC), as in step 7 of reaction sequence 7.
Step 8: Succinyl-CoA <=> 2-Oxoglutarate. Reaction R01197. No gene is listed for this step.
Step 9: 2-Oxoglutarate <=> Isocitrate. Reaction R00267. No gene is listed for this step.
Step 10: Isocitrate <=> cis-Aconitate. Reaction R01900 (acnB), as in step 2 of reaction sequence 7.
Step 11: cis-Aconitate <=> Citrate. Reaction R01325 (acnB), as in step 2 of reaction sequence 7.
Step 12: Citrate <=> (3S)-Citryl-CoA. Reaction R01322. No gene is listed for this step.
Step 13: (3S)-Citryl-CoA <=> Oxaloacetate + Acetyl-CoA. Reaction R00354. No gene is listed for this step.

[Reaction sequence 56 (genes listed for only part of it)]
Step 1: GTP <=> 2,5-Diamino-6-(5-phospho-D-ribosylamino)pyrimidin-4(3H)-one. GTP + 4 H2O <=> Formate + 2,5-Diamino-6-(5-phospho-D-ribosylamino)pyrimidin-4(3H)-one + 2 Orthophosphate (R00425, EC 3.5.4.25). Catalysed by GTP cyclohydrolase II: ribA (KEF85_16600); 3,4-dihydroxy 2-butanone 4-phosphate synthase / GTP cyclohydrolase II: KEF85_07870, ribB (KEF85_13585).
Step 2: 2,5-Diamino-6-(5-phospho-D-ribosylamino)pyrimidin-4(3H)-one <=> 5-Amino-6-(5'-phosphoribosylamino)uracil. 2,5-Diamino-6-(5-phospho-D-ribosylamino)pyrimidin-4(3H)-one + H2O <=> 5-Amino-6-(5'-phosphoribosylamino)uracil + Ammonia (R03459, EC 3.5.4.26). Catalysed by diaminohydroxyphosphoribosylaminopyrimidine deaminase / 5-amino-6-(5-phosphoribosylamino)uracil reductase: ribD (KEF85_13575).
Step 3: 5-Amino-6-(5'-phosphoribosylamino)uracil <=> 5-Amino-6-(5'-phospho-D-ribitylamino)uracil. 5-Amino-6-(5'-phospho-D-ribitylamino)uracil + NADP+ <=> 5-Amino-6-(5'-phosphoribosylamino)uracil + NADPH + H+ (R03458, EC 1.1.1.193). Catalysed by diaminohydroxyphosphoribosylaminopyrimidine deaminase / 5-amino-6-(5-phosphoribosylamino)uracil reductase: ribD.
Step 4: 5-Amino-6-(5'-phospho-D-ribitylamino)uracil <=> 5-Amino-6-(1-D-ribitylamino)uracil. Reaction R07280. No gene is listed for this step.
Step 5: New starting compound: D-Ribulose 5-phosphate <=> L-3,4-Dihydroxybutan-2-one 4-phosphate. D-Ribulose 5-phosphate <=> L-3,4-Dihydroxybutan-2-one 4-phosphate + Formate (R07281, EC 4.1.99.12). Catalysed by 3,4-dihydroxy 2-butanone 4-phosphate synthase / GTP cyclohydrolase II: KEF85_07870, ribB.
Step 6: 5-Amino-6-(1-D-ribitylamino)uracil + L-3,4-Dihydroxybutan-2-one 4-phosphate <=> 6,7-Dimethyl-8-(D-ribityl)lumazine. 5-Amino-6-(1-D-ribitylamino)uracil + L-3,4-Dihydroxybutan-2-one 4-phosphate <=> 6,7-Dimethyl-8-(D-ribityl)lumazine + 2 H2O + Orthophosphate (R04457, EC 2.5.1.78). Catalysed by 6,7-dimethyl-8-ribityllumazine synthase: ribE (KEF85_13590).
Step 7: 6,7-Dimethyl-8-(D-ribityl)lumazine <=> Riboflavin. 2 6,7-Dimethyl-8-(D-ribityl)lumazine <=> Riboflavin + 5-Amino-6-(1-D-ribitylamino)uracil (R00066, EC 2.5.1.9). Catalysed by riboflavin synthase: KEF85_13580.
Step 8: Riboflavin <=> FMN. ATP + Riboflavin <=> ADP + FMN (R00549, EC 2.7.1.26). Catalysed by riboflavin kinase / FMN adenylyltransferase: ribF (KEF85_00165).
Step 9: FMN <=> FAD. ATP + FMN <=> Diphosphate + FAD (R00161, EC 2.7.7.2). Catalysed by riboflavin kinase / FMN adenylyltransferase: ribF.

[Reaction sequence 57 (genes listed for only part of it)]
Step 1: Glycine <=> L-Serine. Reaction R00945 (KEF85_02430), as in step 1 of reaction sequence 30.
Step 2: L-Serine <=> Hydroxypyruvate. L-Serine + Glyoxylate <=> Hydroxypyruvate + Glycine (R00588, EC 2.6.1.45). Catalysed by alanine-glyoxylate transaminase / serine-glyoxylate transaminase / serine-pyruvate transaminase: KEF85_03340.
Step 3: Hydroxypyruvate <=> D-Glycerate. Reaction R01388. No gene is listed for this step.
Step 4: D-Glycerate <=> 2-Phospho-D-glycerate. D-Glycerate + ATP <=> 2-Phospho-D-glycerate + ADP (R08572, EC 2.7.1.165). Catalysed by glycerate 2-kinase: KEF85_02435.
Step 5: 2-Phospho-D-glycerate <=> Phosphoenolpyruvate. Reaction R00658 (eno), as in step 5 of reaction sequence 17.
Step 6: Phosphoenolpyruvate <=> Oxaloacetate. Reaction R00345 (ppc), as in step 3 of reaction sequence 55.
Step 7: Oxaloacetate <=> (S)-Malate. Reaction R00342 (KEF85_02445), as in step 10 of reaction sequence 7.
Step 8: (S)-Malate <=> L-Malyl-CoA. ATP + (S)-Malate + CoA <=> ADP + Orthophosphate + L-Malyl-CoA (R01256, EC 6.2.1.9). Catalysed by malate-CoA ligase subunit alpha: sucD (KEF85_03360); malate-CoA ligase subunit beta: KEF85_03355.
Step 9: L-Malyl-CoA <=> Glyoxylate. L-Malyl-CoA <=> Acetyl-CoA + Glyoxylate (R00473, EC 4.1.3.24). Catalysed by malyl-CoA/(S)-citramalyl-CoA lyase: KEF85_03350.
Step 10: Glyoxylate <=> Glycine. Reaction R00588 (KEF85_03340), as in step 2 of reaction sequence 57.

[Reaction sequence 58 (genes listed for only part of it)]
Step 1: L-Methionine <=> S-Adenosyl-L-methionine. Orthophosphate + Diphosphate + S-Adenosyl-L-methionine <=> ATP + L-Methionine + H2O (R00177, EC 2.5.1.6). Catalysed by S-adenosylmethionine synthetase: metK (KEF85_14050).
Step 2: S-Adenosyl-L-methionine <=> S-Adenosylmethioninamine. S-Adenosyl-L-methionine + H+ <=> S-Adenosylmethioninamine + CO2 (R00178, EC 4.1.1.50). Catalysed by S-adenosylmethionine decarboxylase: speD (KEF85_16055).
Step 3: S-Adenosylmethioninamine <=> 5'-Methylthioadenosine. S-Adenosylmethioninamine + Putrescine <=> 5'-Methylthioadenosine + Spermidine (R01920, EC 2.5.1.16). Catalysed by spermidine synthase: speE (KEF85_00955), KEF85_06900.
Step 4: 5'-Methylthioadenosine <=> 5-Methylthio-D-ribose. Reaction R01401. No gene is listed for this step.
Step 5: 5-Methylthio-D-ribose <=> S-Methyl-5-thio-D-ribose 1-phosphate. Reaction R04143. No gene is listed for this step.
Alternative to steps 4-5: 5'-Methylthioadenosine <=> S-Methyl-5-thio-D-ribose 1-phosphate. 5'-Methylthioadenosine + Orthophosphate <=> Adenine + S-Methyl-5-thio-D-ribose 1-phosphate (R01402, EC 2.4.2.28). Catalysed by purine-nucleoside/S-methyl-5'-thioadenosine phosphorylase / adenosine deaminase: pgeF (KEF85_00435).
Step 6: S-Methyl-5-thio-D-ribose 1-phosphate <=> S-Methyl-5-thio-D-ribulose 1-phosphate (R04420, EC 5.3.1.23). Catalysed by methylthioribose-1-phosphate isomerase: mtnA (KEF85_07485).
Step 7: S-Methyl-5-thio-D-ribulose 1-phosphate <=> 2,3-Diketo-5-methylthiopentyl-1-phosphate. S-Methyl-5-thio-D-ribulose 1-phosphate <=> 2,3-Diketo-5-methylthiopentyl-1-phosphate + H2O (R07392, EC 4.2.1.109). Catalysed by methylthioribulose-1-phosphate dehydratase: KEF85_16515.
Step 8: 2,3-Diketo-5-methylthiopentyl-1-phosphate <=> 2-Hydroxy-3-keto-5-methylthiopentenyl-1-phosphate. Reaction R07393. No gene is listed for this step.
Step 9: 2-Hydroxy-3-keto-5-methylthiopentenyl-1-phosphate <=> 1,2-Dihydroxy-5-(methylthio)pent-1-en-3-one. Reaction R07394. No gene is listed for this step.
Alternative to steps 8-9: 2,3-Diketo-5-methylthiopentyl-1-phosphate <=> 1,2-Dihydroxy-5-(methylthio)pent-1-en-3-one. 2,3-Diketo-5-methylthiopentyl-1-phosphate + H2O <=> 1,2-Dihydroxy-5-(methylthio)pent-1-en-3-one + Orthophosphate (R07395, EC 3.1.3.77). Catalysed by enolase-phosphatase E1: mtnC (KEF85_16505).
Step 10: 1,2-Dihydroxy-5-(methylthio)pent-1-en-3-one <=> 4-Methylthio-2-oxobutanoic acid. 1,2-Dihydroxy-5-(methylthio)pent-1-en-3-one + Oxygen <=> 4-Methylthio-2-oxobutanoic acid + Formate (R07364, EC 1.13.11.54). Catalysed by 1,2-dihydroxy-3-keto-5-methylthiopentene dioxygenase: KEF85_16510.
Step 11: 4-Methylthio-2-oxobutanoic acid => L-Methionine. Reaction R07396 or R12507. No gene is listed for this step.

[Reaction sequence 59 (genes listed for only part of it)]
Step 1: UDP-N-acetyl-alpha-D-glucosamine <=> UDP-3-O-(3-hydroxytetradecanoyl)-N-acetylglucosamine. (3R)-3-Hydroxytetradecanoyl-[acyl-carrier protein] + UDP-N-acetyl-alpha-D-glucosamine <=> Acyl-carrier protein + UDP-3-O-(3-hydroxytetradecanoyl)-N-acetylglucosamine (R04567, EC 2.3.1.129). Catalysed by UDP-N-acetylglucosamine acyltransferase: lpxA (KEF85_14445), lpxA (KEF85_14950).
Step 2: UDP-3-O-(3-hydroxytetradecanoyl)-N-acetylglucosamine <=> UDP-3-O-(3-hydroxytetradecanoyl)-D-glucosamine. UDP-3-O-(3-hydroxytetradecanoyl)-N-acetylglucosamine + H2O <=> UDP-3-O-(3-hydroxytetradecanoyl)-D-glucosamine + Acetate (R04587, EC 3.5.1.108). Catalysed by UDP-3-O-[3-hydroxymyristoyl] N-acetylglucosamine deacetylase: KEF85_00640.
Step 3: UDP-3-O-(3-hydroxytetradecanoyl)-D-glucosamine <=> UDP-2,3-bis(3-hydroxytetradecanoyl)glucosamine. UDP-3-O-(3-hydroxytetradecanoyl)-D-glucosamine + (3R)-3-Hydroxytetradecanoyl-[acyl-carrier protein] <=> UDP-2,3-bis(3-hydroxytetradecanoyl)glucosamine + Acyl-carrier protein (R04550, EC 2.3.1.191). Catalysed by UDP-3-O-[3-hydroxymyristoyl] glucosamine N-acyltransferase: lpxD (KEF85_10425).
Step 4: UDP-2,3-bis(3-hydroxytetradecanoyl)glucosamine <=> Lipid X. UDP-2,3-bis(3-hydroxytetradecanoyl)glucosamine + H2O <=> UMP + Lipid X (R04549, EC 3.6.1.54). Catalysed by UDP-2,3-diacylglucosamine hydrolase: KEF85_14325.
Step 5: UDP-2,3-bis(3-hydroxytetradecanoyl)glucosamine + Lipid X <=> Lipid A disaccharide. UDP-2,3-bis(3-hydroxytetradecanoyl)glucosamine + Lipid X <=> UDP + Lipid A disaccharide (R04606, EC 2.4.1.182). Catalysed by lipid-A-disaccharide synthase: lpxB (KEF85_15740).
Step 6: Lipid A disaccharide <=> 2,3,2'3'-Tetrakis(3-hydroxytetradecanoyl)-D-glucosaminyl-1,6-beta-D-glucosamine 1,4'-bisphosphate. ATP + Lipid A disaccharide <=> ADP + 2,3,2'3'-Tetrakis(3-hydroxytetradecanoyl)-D-glucosaminyl-1,6-beta-D-glucosamine 1,4'-bisphosphate (R04657, EC 2.7.1.130). Catalysed by tetraacyldisaccharide 4'-kinase: KEF85_03175.
Step 7: 2,3,2'3'-Tetrakis(3-hydroxytetradecanoyl)-D-glucosaminyl-1,6-beta-D-glucosamine 1,4'-bisphosphate <=> 3-Deoxy-D-manno-octulosonyl-lipid IV(A). 2,3,2'3'-Tetrakis(3-hydroxytetradecanoyl)-D-glucosaminyl-1,6-beta-D-glucosamine 1,4'-bisphosphate + CMP-3-deoxy-D-manno-octulosonate <=> 3-Deoxy-D-manno-octulosonyl-lipid IV(A) + CMP (R04658, EC 2.4.99.12). Catalysed by 3-deoxy-D-manno-octulosonic-acid transferase: waaA (KEF85_03545).
Step 8: 3-Deoxy-D-manno-octulosonyl-lipid IV(A) <=> KDO2-lipid IVA. 3-Deoxy-D-manno-octulosonyl-lipid IV(A) + CMP-3-deoxy-D-manno-octulosonate <=> KDO2-lipid IVA + CMP (R05074, EC 2.4.99.13). Catalysed by 3-deoxy-D-manno-octulosonic-acid transferase: waaA.
Step 9: KDO2-lipid IVA <=> Lauroyl-KDO2-lipid IV(A). Reaction R05146. No gene is listed for this step.
Step 10: Lauroyl-KDO2-lipid IV(A) <=> KDO2-lipid A. Reaction R05075. No gene is listed for this step.

[Reaction sequence 60 (genes listed for only part of it)]
Step 1: Chorismate <=> 4-Hydroxybenzoate. 4-Hydroxybenzoate + Pyruvate <=> Chorismate (R01302, EC 4.1.3.40). Catalysed by chorismate lyase: KEF85_09700.
Step 2: 4-Hydroxybenzoate + all-trans-Polyprenyl diphosphate <=> 4-Hydroxy-3-polyprenylbenzoate. all-trans-Polyprenyl diphosphate + 4-Hydroxybenzoate <=> 4-Hydroxy-3-polyprenylbenzoate + Diphosphate (R05000, EC 2.5.1.39). Catalysed by 4-hydroxybenzoate polyprenyltransferase: ubiA (KEF85_15150).
Step 3: 4-Hydroxy-3-polyprenylbenzoate <=> 2-Polyprenylphenol. 2-Polyprenylphenol + CO2 <=> 4-Hydroxy-3-polyprenylbenzoate (R04985, EC 4.1.1.98). Catalysed by 4-hydroxy-3-polyprenylbenzoate decarboxylase: ubiD (KEF85_15340); flavin prenyltransferase: KEF85_00900.
Step 4: 2-Polyprenylphenol <=> 2-Polyprenyl-6-hydroxyphenol. Reaction R08768. No gene is listed for this step.
Step 5: 2-Polyprenyl-6-hydroxyphenol <=> 2-Polyprenyl-6-methoxyphenol. 2-Polyprenyl-6-hydroxyphenol + S-Adenosyl-L-methionine <=> 2-Polyprenyl-6-methoxyphenol + S-Adenosyl-L-homocysteine (R08769, EC 2.1.1.222). Catalysed by 2-polyprenyl-6-hydroxyphenyl methylase / 3-demethylubiquinone-9 3-methyltransferase: ubiG (KEF85_07475).
Step 6: 2-Polyprenyl-6-methoxyphenol <=> 2-Methoxy-6-all-trans-polyprenyl-1,4-benzoquinol. 2-Polyprenyl-6-methoxyphenol + Oxygen <=> 2-Methoxy-6-all-trans-polyprenyl-1,4-benzoquinol + H2O (R12658, EC 1.14.13.-). Catalysed by 2-octaprenyl-6-methoxyphenol hydroxylase: ubiH (KEF85_02295).

This pathway is Metabolic pathways - Methylomonas paludis.
KEGG pathway mpad01100
